bg11-EX_photon_e478.046-control_0h_30Context_Model (extrevaro/e-merlin): Reactions with no subsystem
Organism: an organism or community that the file does not name
1 reaction and 2 genes.

1. Ferredoxin thioredoxin reductase (FTR), EC 1.8.7.2
   2 H+ + 2 Reduced ferredoxin + Oxidized thioredoxin -> 2 Oxidized ferredoxin + Reduced thioredoxin  (cytosol)
   Genes: SGL_RS14680 and SGL_RS14935

Genes: SGL_RS14680, SGL_RS14935